SRR9275434.asm1 (Gibbons-Lab/2021_microbiome_course_data): Glycerophospholipid metabolism
Organism: an organism or community that the file does not name
110 reactions and 20 genes.
The model file names no subsystems; reactions are grouped by the subsystem or pathway that their identifiers have in BiGG, VMH, KEGG or MetaCyc, so a group may be only a fragment of its pathway.

1. 2-acyl-glycerophospho-ethanolamine acyltransferase (n-C14:0)
   2-Acyl-sn-glycero-3-phosphoethanolamine (n-C14:0) + ATP + Tetradecanoate (n-C14:0) => AMP + Phosphatidylethanolamine (ditetradecanoyl, n-C14:0) + Diphosphate  (cytosol)
   Genes: k141_129_13 or k141_17_160

2. 2-acyl-glycerophospho-ethanolamine acyltransferase (n-C16:0), EC 2.3.1.40
   2-Acyl-sn-glycero-3-phosphoethanolamine (n-C16:0) + ATP + Hexadecanoate (n-C16:0) => AMP + Phosphatidylethanolamine (dihexadecanoyl, n-C16:0) + Diphosphate  (cytosol)
   Genes: k141_129_13 or k141_17_160

3. 2-acyl-glycerophospho-ethanolamine acyltransferase (n-C18:0), EC 2.3.1.40
   2-Acyl-sn-glycero-3-phosphoethanolamine (n-C18:0) + ATP + Octadecanoate (n-C18:0) => AMP + Phosphatidylethanolamine (dioctadecanoyl, n-C18:0) + Diphosphate  (cytosol)
   Genes: k141_129_13 or k141_17_160

4. 2-acyl-glycerophospho-ethanolamine acyltransferase (n-C18:1)
   2-Acyl-sn-glycero-3-phosphoethanolamine (n-C18:1) + ATP + Octadecenoate (n-C18:1) => AMP + Phosphatidylethanolamine (dioctadec-11-enoyl, n-C18:1) + Diphosphate  (cytosol)
   Genes: k141_129_13 or k141_17_160

5. 2-acyl-glycerophospho-glycerol acyltransferase (n-C18:1)
   2-Acyl-sn-glycero-3-phosphoglycerol (n-C18:1) + ATP + Octadecenoate (n-C18:1) => AMP + Phosphatidylglycerol (dioctadec-11-enoyl, n-C18:1) + Diphosphate  (cytosol)
   Genes: k141_129_13 or k141_17_160

6. Acyl-(acyl carrier protein):phosphate acyltransferase (C12:0)
   Dodecanoyl-ACP (n-C12:0ACP) + H+ + Phosphate => Acyl carrier protein + Dodecanoly-phosphate (n-C12:0)  (cytosol)
   Genes: k141_15_347

7. Acylphosphatase (C12:0)
   Dodecanoly-phosphate (n-C12:0) + H2O => Dodecanoate (n-C12:0) + 2 H+ + Phosphate  (cytosol)

8. 2-acyl-glycerophospho-ethanolamine acyltransferase (n-C12:0)
   2-Acyl-sn-glycero-3-phosphoethanolamine (n-C12:0) + ATP + Dodecanoate (n-C12:0) => AMP + Phosphatidylethanolamine (didodecanoyl, n-C12:0) + Diphosphate  (cytosol)
   Genes: k141_129_13 or k141_17_160

9. 2-acyl-glycerophospho-glycerol acyltransferase (n-C12:0)
   2-Acyl-sn-glycero-3-phosphoglycerol (n-C12:0) + ATP + Dodecanoate (n-C12:0) => AMP + Phosphatidylglycerol (didodecanoyl, n-C12:0) + Diphosphate  (cytosol)
   Genes: k141_129_13 or k141_17_160

10. Acyl-(acyl carrier protein):phosphate acyltransferase (C14:1)
   H+ + Phosphate + Cis-tetradec-7-enoyl-[acyl-carrier protein] (n-C14:1) => Acyl carrier protein + Tetradecanoyl-phosphate (n-C14:1)  (cytosol)
   Genes: k141_15_347

11. Acylphosphatase (C14:1)
   H2O + Tetradecanoyl-phosphate (n-C14:1) => 2 H+ + Phosphate + Tetradecenoate (n-C14:1)  (cytosol)

12. 2-acyl-glycerophospho-ethanolamine acyltransferase (n-C14:1)
   2-Acyl-sn-glycero-3-phosphoethanolamine (n-C14:1) + ATP + Tetradecenoate (n-C14:1) => AMP + Phosphatidylethanolamine (ditetradec-7-enoyl, n-C14:1) + Diphosphate  (cytosol)
   Genes: k141_129_13 or k141_17_160

13. 2-acyl-glycerophospho-glycerol acyltransferase (n-C14:1)
   2-Acyl-sn-glycero-3-phosphoglycerol (n-C14:1) + ATP + Tetradecenoate (n-C14:1) => AMP + Phosphatidylglycerol (ditetradec-7-enoyl, n-C14:1) + Diphosphate  (cytosol)
   Genes: k141_129_13 or k141_17_160

14. Acyl-(acyl carrier protein):phosphate acyltransferase (C16:1)
   H+ + Cis-hexadec-9-enoyl-[acyl-carrier protein] (n-C16:1) + Phosphate => Acyl carrier protein + Hexadecanoyl-phosphate (n-C16:1)  (cytosol)
   Genes: k141_15_347

15. Acylphosphatase (C16:1)
   H2O + Hexadecanoyl-phosphate (n-C16:1) => 2 H+ + Hexadecenoate (n-C16:1) + Phosphate  (cytosol)

16. 2-acyl-glycerophospho-ethanolamine acyltransferase (n-C16:1)
   2-Acyl-sn-glycero-3-phosphoethanolamine (n-C16:1) + ATP + Hexadecenoate (n-C16:1) => AMP + Phosphatidylethanolamine (dihexadec-9enoyl, n-C16:1) + Diphosphate  (cytosol)
   Genes: k141_129_13 or k141_17_160

17. 2-acyl-glycerophospho-glycerol acyltransferase (n-C16:1)
   2-Acyl-sn-glycero-3-phosphoglycerol (n-C16:1) + ATP + Hexadecenoate (n-C16:1) => AMP + Phosphatidylglycerol (dihexadec-9-enoyl, n-C16:1) + Diphosphate  (cytosol)
   Genes: k141_129_13 or k141_17_160

18. Glycerol 3 phosphate dehydrogenase  NAD, EC 1.1.1.8, 1.1.1.94
   Dihydroxyacetone phosphate + H+ + NADH <=> Glycerol 3-phosphate + NAD+  (cytosol)
   Genes: k141_90_16

19. Glycerol-3-phosphate acyltransferase (C12:0), EC 2.3.1.15
   Dodecanoyl-ACP (n-C12:0ACP) + Glycerol 3-phosphate => 1-dodecanoyl-sn-glycerol 3-phosphate + Acyl carrier protein  (cytosol)
   Genes: k141_15_347

20. 1-tetradecanoyl-sn-glycerol 3-phosphate O-acyltransferase (n-C12:0), EC 2.3.1.51
   1-dodecanoyl-sn-glycerol 3-phosphate + Dodecanoyl-ACP (n-C12:0ACP) => Acyl carrier protein + 1,2-didodecanoyl-sn-glycerol 3-phosphate  (cytosol)
   Genes: k141_33_208 or k141_61_15

21. CDP-diacylglycerol synthetase (n-C12:0), EC 2.7.7.41
   CTP + H+ + 1,2-didodecanoyl-sn-glycerol 3-phosphate => CDP-1,2-didodecanoylglycerol + Diphosphate  (cytosol)
   Genes: k141_29_35 or k141_61_16

22. Phosphatidylglycerol synthase (n-C12:0), EC 2.7.8.5
   CDP-1,2-didodecanoylglycerol + Glycerol 3-phosphate => CMP + H+ + Phosphatidylglycerophosphate (didodecanoyl, n-C12:0)  (cytosol)

23. Phosphatidylglycerol phosphate phosphatase (n-C14:0), EC 3.1.3.27
   H2O + Phosphatidylglycerophosphate (didodecanoyl, n-C12:0) => Phosphatidylglycerol (didodecanoyl, n-C12:0) + Phosphate  (cytosol)
   Genes: k141_105_10 or k141_72_18

24. Phosphatidylserine syntase (n-C12:0), EC 2.7.8.8
   CDP-1,2-didodecanoylglycerol + L-Serine => CMP + H+ + Phosphatidylserine (didodecanoyl, n-C12:0)  (cytosol)
   Genes: k141_3_75 or k141_72_20

25. Phosphatidylserine decarboxylase (n-C12:0), EC 4.1.1.65
   H+ + Phosphatidylserine (didodecanoyl, n-C12:0) => CO2 + Phosphatidylethanolamine (didodecanoyl, n-C12:0)  (cytosol)
   Genes: k141_3_74

26. Phosphatidate phosphatase (n-C12:0)
   H2O + 1,2-didodecanoyl-sn-glycerol 3-phosphate => 1,2-Diacyl-sn-glycerol (didodecanoyl, n-C12:0) + Phosphate  (cytosol)
   Genes: k141_105_10

27. Diacylglycerol kinase (n-C12:0)
   1,2-Diacyl-sn-glycerol (didodecanoyl, n-C12:0) + ATP => ADP + H+ + 1,2-didodecanoyl-sn-glycerol 3-phosphate  (cytosol)

28. Glycerol-3-phosphate acyltransferase (C14:1), EC 2.3.1.15
   Glycerol 3-phosphate + Cis-tetradec-7-enoyl-[acyl-carrier protein] (n-C14:1) => 1-tetradec-7-enoyl-sn-glycerol 3-phosphate + Acyl carrier protein  (cytosol)
   Genes: k141_15_347

29. 1-tetradec-7-enoyl-sn-glycerol 3-phosphate O-acyltransferase (n-C14:1), EC 2.3.1.51
   1-tetradec-7-enoyl-sn-glycerol 3-phosphate + Cis-tetradec-7-enoyl-[acyl-carrier protein] (n-C14:1) => Acyl carrier protein + 1,2-ditetradec-7-enoyl-sn-glycerol 3-phosphate  (cytosol)
   Genes: k141_33_208

30. CDP-diacylglycerol synthetase (n-C14:1), EC 2.7.7.41
   CTP + H+ + 1,2-ditetradec-7-enoyl-sn-glycerol 3-phosphate => CDP-1,2-ditetradec-7-enoylglycerol + Diphosphate  (cytosol)
   Genes: k141_29_35 or k141_61_16

31. Phosphatidylglycerol synthase (n-C14:1)
   CDP-1,2-ditetradec-7-enoylglycerol + Glycerol 3-phosphate => CMP + H+ + Phosphatidylglycerophosphate (ditetradec-7-enoyl, n-C14:1)  (cytosol)

32. Phosphatidylglycerol phosphate phosphatase (n-C14:1)
   H2O + Phosphatidylglycerophosphate (ditetradec-7-enoyl, n-C14:1) => Phosphatidylglycerol (ditetradec-7-enoyl, n-C14:1) + Phosphate  (cytosol)
   Genes: k141_105_10 or k141_72_18

33. Phosphatidylserine syntase (n-C14:1)
   CDP-1,2-ditetradec-7-enoylglycerol + L-Serine => CMP + H+ + Phosphatidylserine (ditetradec-7-enoyl, n-C14:1)  (cytosol)
   Genes: k141_3_75 or k141_72_20

34. Phosphatidylserine decarboxylase (n-C14:1)
   H+ + Phosphatidylserine (ditetradec-7-enoyl, n-C14:1) => CO2 + Phosphatidylethanolamine (ditetradec-7-enoyl, n-C14:1)  (cytosol)
   Genes: k141_3_74

35. Phosphatidate phosphatase (n-C14:1)
   H2O + 1,2-ditetradec-7-enoyl-sn-glycerol 3-phosphate => 1,2-Diacyl-sn-glycerol (ditetradec-7-enoyl, n-C14:1) + Phosphate  (cytosol)
   Genes: k141_105_10

36. Diacylglycerol kinase (n-C14:1)
   1,2-Diacyl-sn-glycerol (ditetradec-7-enoyl, n-C14:1) + ATP => ADP + H+ + 1,2-ditetradec-7-enoyl-sn-glycerol 3-phosphate  (cytosol)

37. Glycerol-3-phosphate acyltransferase (C16:1), EC 2.3.1.15
   Glycerol 3-phosphate + Cis-hexadec-9-enoyl-[acyl-carrier protein] (n-C16:1) => 1-hexadec-9-enoyl-sn-glycerol 3-phosphate + Acyl carrier protein  (cytosol)
   Genes: k141_15_347

38. 1-hexadec-7-enoyl-sn-glycerol 3-phosphate O-acyltransferase (n-C16:1), EC 2.3.1.51
   1-hexadec-9-enoyl-sn-glycerol 3-phosphate + Cis-hexadec-9-enoyl-[acyl-carrier protein] (n-C16:1) => Acyl carrier protein + 1,2-dihexadec-9-enoyl-sn-glycerol 3-phosphate  (cytosol)
   Genes: k141_33_208 or k141_61_15

39. CDP-diacylglycerol synthetase (n-C16:1), EC 2.7.7.41
   CTP + H+ + 1,2-dihexadec-9-enoyl-sn-glycerol 3-phosphate => CDP-1,2-dihexadec-9-enoylglycerol + Diphosphate  (cytosol)
   Genes: k141_29_35 or k141_61_16

40. Phosphatidylglycerol synthase (n-C16:1), EC 2.7.8.5
   CDP-1,2-dihexadec-9-enoylglycerol + Glycerol 3-phosphate => CMP + H+ + Phosphatidylglycerophosphate (dihexadec-9-enoyl, n-C16:1)  (cytosol)

41. Phosphatidylglycerol phosphate phosphatase (n-C16:1), EC 3.1.3.27
   H2O + Phosphatidylglycerophosphate (dihexadec-9-enoyl, n-C16:1) => Phosphatidylglycerol (dihexadec-9-enoyl, n-C16:1) + Phosphate  (cytosol)
   Genes: k141_105_10 or k141_72_18

42. Phosphatidylserine syntase (n-C16:1), EC 2.7.8.8
   CDP-1,2-dihexadec-9-enoylglycerol + L-Serine => CMP + H+ + Phosphatidylserine (dihexadec-9-enoyl, n-C16:1)  (cytosol)
   Genes: k141_3_75 or k141_72_20

43. Phosphatidylserine decarboxylase (n-C16:1), EC 4.1.1.65
   H+ + Phosphatidylserine (dihexadec-9-enoyl, n-C16:1) => CO2 + Phosphatidylethanolamine (dihexadec-9enoyl, n-C16:1)  (cytosol)
   Genes: k141_3_74

44. Phosphatidate phosphatase (n-C16:1)
   H2O + 1,2-dihexadec-9-enoyl-sn-glycerol 3-phosphate => 1,2-Diacyl-sn-glycerol (dihexadec-9-enoyl, n-C16:1) + Phosphate  (cytosol)
   Genes: k141_105_10

45. Diacylglycerol kinase (n-C16:1)
   1,2-Diacyl-sn-glycerol (dihexadec-9-enoyl, n-C16:1) + ATP => ADP + H+ + 1,2-dihexadec-9-enoyl-sn-glycerol 3-phosphate  (cytosol)

46. Phosphatidylglycerol synthase (n-C14:0)
   CDP-1,2-ditetradecanoylglycerol + Glycerol 3-phosphate => CMP + H+ + Phosphatidylglycerophosphate (ditetradecanoyl, n-C14:0)  (cytosol)

47. Phosphatidylglycerol phosphate phosphatase (n-C14:0)
   H2O + Phosphatidylglycerophosphate (ditetradecanoyl, n-C14:0) => Phosphatidylglycerol (ditetradecanoyl, n-C14:0) + Phosphate  (cytosol)
   Genes: k141_105_10 or k141_72_18

48. Phosphatidylglycerol synthase (n-C16:0), EC 2.7.8.5
   CDP-1,2-dihexadecanoylglycerol + Glycerol 3-phosphate => CMP + H+ + Phosphatidylglycerophosphate (dihexadecanoyl, n-C16:0)  (cytosol)
   Genes: k141_72_20

49. Phosphatidylglycerol phosphate phosphatase (n-C16:0), EC 3.1.3.27
   H2O + Phosphatidylglycerophosphate (dihexadecanoyl, n-C16:0) => Phosphatidylglycerol (dihexadecanoyl, n-C16:0) + Phosphate  (cytosol)
   Genes: k141_105_10 or k141_72_18

50. Cardiolipin synthase (n-C16:0)
   2 Phosphatidylglycerol (dihexadecanoyl, n-C16:0) <=> Cardiolipin (tetrahexadecanoyl, n-C16:0) + Glycerol  (cytosol)
   Genes: k141_29_6

51. Phosphatidylglycerol synthase (n-C18:0), EC 2.7.8.5
   CDP-1,2-dioctadecanoylglycerol + Glycerol 3-phosphate => CMP + H+ + Phosphatidylglycerophosphate (dioctadecanoyl, n-C18:0)  (cytosol)

52. Phosphatidylglycerol phosphate phosphatase (n-C18:0), EC 3.1.3.27
   H2O + Phosphatidylglycerophosphate (dioctadecanoyl, n-C18:0) => Phosphatidylglycerol (dioctadecanoyl, n-C18:0) + Phosphate  (cytosol)
   Genes: k141_105_10 or k141_72_18

53. Phosphatidylglycerol synthase (n-C18:1), EC 2.7.8.5
   CDP-1,2-dioctadec-11-enoylglycerol + Glycerol 3-phosphate => CMP + H+ + Phosphatidylglycerophosphate (dioctadec-11-enoyl, n-C18:1)  (cytosol)

54. Phosphatidylglycerol phosphate phosphatase (n-C18:1), EC 3.1.3.27
   H2O + Phosphatidylglycerophosphate (dioctadec-11-enoyl, n-C18:1) => Phosphatidylglycerol (dioctadec-11-enoyl, n-C18:1) + Phosphate  (cytosol)
   Genes: k141_105_10 or k141_72_18

55. Glycerophosphodiester phosphodiesterase (Glycerophosphoglycerol), EC 3.1.4.46
   Glycerophosphoglycerol + H2O => Glycerol 3-phosphate + Glycerol + H+  (cytosol)
   Genes: k141_11_33 or k141_33_83 or k141_33_84

56. Lysophospholipase L2 (2-acylglycerophosphoethanolamine, n-C12:0)
   2-Acyl-sn-glycero-3-phosphoethanolamine (n-C12:0) + H2O => Dodecanoate (n-C12:0) + Sn-Glycero-3-phosphoethanolamine + H+  (cytosol)

57. Glycerophosphodiester phosphodiesterase (Glycerophosphoethanolamine), EC 3.1.4.2, 3.1.4.46
   Sn-Glycero-3-phosphoethanolamine + H2O => Ethanolamine + Glycerol 3-phosphate + H+  (cytosol)
   Genes: k141_11_33 or k141_33_173 or k141_33_83 or k141_33_84

58. Lysophospholipase L2 (2-acylglycerophosphoethanolamine, n-C14:1)
   2-Acyl-sn-glycero-3-phosphoethanolamine (n-C14:1) + H2O => Sn-Glycero-3-phosphoethanolamine + H+ + Tetradecenoate (n-C14:1)  (cytosol)

59. Lysophospholipase L2 (2-acylglycerophosphoethanolamine, n-C16:1)
   2-Acyl-sn-glycero-3-phosphoethanolamine (n-C16:1) + H2O => Sn-Glycero-3-phosphoethanolamine + H+ + Hexadecenoate (n-C16:1)  (cytosol)

60. Phosphatidylglycerol phosphate phosphatase (periplasm, n-C14:0), EC 3.1.3.27
   H2O + Phosphatidylglycerophosphate (didodecanoyl, n-C12:0) => Phosphatidylglycerol (didodecanoyl, n-C12:0) + Phosphate  (periplasm)
   Genes: k141_105_10 or k141_72_18

61. Cardiolipin synthase (periplasmic, n-C12:0)
   2 Phosphatidylglycerol (didodecanoyl, n-C12:0) <=> Cardiolipin (tetradodecanoyl, n-C12:0) + Glycerol  (periplasm)
   Genes: k141_29_6 or k141_40_43 or k141_90_92

62. Cardiolipin hydrolase (periplasm, n-C12:0)
   Cardiolipin (tetradodecanoyl, n-C12:0) + H2O => H+ + 1,2-didodecanoyl-sn-glycerol 3-phosphate + Phosphatidylglycerol (didodecanoyl, n-C12:0)  (periplasm)

63. Phosphatidate phosphatase (periplasmic, n-C12:0)
   H2O + 1,2-didodecanoyl-sn-glycerol 3-phosphate => 1,2-Diacyl-sn-glycerol (didodecanoyl, n-C12:0) + Phosphate  (periplasm)
   Genes: k141_105_10

64. Phospholipase A1 (phosphatidylglycerol, n-C12:0) (periplasm)
   H2O + Phosphatidylglycerol (didodecanoyl, n-C12:0) => 2-Acyl-sn-glycero-3-phosphoglycerol (n-C12:0) + Dodecanoate (n-C12:0) + H+  (periplasm)

65. Cardiolipin synthase (periplasmic, n-C14:0)
   2 Phosphatidylglycerol (ditetradecanoyl, n-C14:0) <=> Cardiolipin (tetratetradecanoyl, n-C14:0) + Glycerol  (periplasm)
   Genes: k141_29_6 or k141_40_43 or k141_90_92

66. Cardiolipin hydrolase (periplasm, n-C14:0)
   Cardiolipin (tetratetradecanoyl, n-C14:0) + H2O => H+ + 1,2-ditetradecanoyl-sn-glycerol 3-phosphate + Phosphatidylglycerol (ditetradecanoyl, n-C14:0)  (periplasm)

67. Phosphatidate phosphatase (periplasmic, n-C14:0)
   H2O + 1,2-ditetradecanoyl-sn-glycerol 3-phosphate => 1,2-Diacyl-sn-glycerol (ditetradecanoyl, n-C14:0) + Phosphate  (periplasm)
   Genes: k141_105_10

68. Cardiolipin synthase (periplasmic, n-C14:1)
   2 Phosphatidylglycerol (ditetradec-7-enoyl, n-C14:1) <=> Cardiolipin (tetratetradec-7-enoyl, n-C14:1) + Glycerol  (periplasm)
   Genes: k141_29_6 or k141_40_43 or k141_90_92

69. Cardiolipin hydrolase (periplasm, n-C14:1)
   Cardiolipin (tetratetradec-7-enoyl, n-C14:1) + H2O => H+ + 1,2-ditetradec-7-enoyl-sn-glycerol 3-phosphate + Phosphatidylglycerol (ditetradec-7-enoyl, n-C14:1)  (periplasm)

70. Phosphatidate phosphatase (periplasmic, n-C14:1)
   H2O + 1,2-ditetradec-7-enoyl-sn-glycerol 3-phosphate => 1,2-Diacyl-sn-glycerol (ditetradec-7-enoyl, n-C14:1) + Phosphate  (periplasm)
   Genes: k141_105_10

71. Phospholipase A1 (phosphatidylglycerol, n-C14:1) (periplasm)
   H2O + Phosphatidylglycerol (ditetradec-7-enoyl, n-C14:1) => 2-Acyl-sn-glycero-3-phosphoglycerol (n-C14:1) + H+ + Tetradecenoate (n-C14:1)  (periplasm)

72. Cardiolipin synthase (periplasmic, n-C16:0)
   2 Phosphatidylglycerol (dihexadecanoyl, n-C16:0) <=> Cardiolipin (tetrahexadecanoyl, n-C16:0) + Glycerol  (periplasm)
   Genes: k141_29_6 or k141_40_43 or k141_90_92

73. Cardiolipin hydrolase (periplasm, n-C16:0)
   Cardiolipin (tetrahexadecanoyl, n-C16:0) + H2O => H+ + 1,2-dihexadecanoyl-sn-glycerol 3-phosphate + Phosphatidylglycerol (dihexadecanoyl, n-C16:0)  (periplasm)

74. Phosphatidate phosphatase (periplasmic, n-C16:0), EC 3.1.3.4
   H2O + 1,2-dihexadecanoyl-sn-glycerol 3-phosphate => 1,2-Diacyl-sn-glycerol (dihexadecanoyl, n-C16:0) + Phosphate  (periplasm)
   Genes: k141_105_10

75. Cardiolipin synthase (periplasmic, n-C16:1)
   2 Phosphatidylglycerol (dihexadec-9-enoyl, n-C16:1) <=> Cardiolipin (tetrahexadec-9-enoyl, n-C16:1) + Glycerol  (periplasm)
   Genes: k141_29_6 or k141_40_43 or k141_90_92

76. Cardiolipin hydrolase (periplasm, n-C16:1)
   Cardiolipin (tetrahexadec-9-enoyl, n-C16:1) + H2O => H+ + 1,2-dihexadec-9-enoyl-sn-glycerol 3-phosphate + Phosphatidylglycerol (dihexadec-9-enoyl, n-C16:1)  (periplasm)

77. Phosphatidate phosphatase (periplasmic, n-C16:1)
   H2O + 1,2-dihexadec-9-enoyl-sn-glycerol 3-phosphate => 1,2-Diacyl-sn-glycerol (dihexadec-9-enoyl, n-C16:1) + Phosphate  (periplasm)
   Genes: k141_105_10

78. Phospholipase A1 (phosphatidylglycerol, n-C16:1) (periplasm)
   H2O + Phosphatidylglycerol (dihexadec-9-enoyl, n-C16:1) => 2-Acyl-sn-glycero-3-phosphoglycerol (n-C16:1) + H+ + Hexadecenoate (n-C16:1)  (periplasm)

79. Cardiolipin synthase (periplasmic, n-C18:0)
   2 Phosphatidylglycerol (dioctadecanoyl, n-C18:0) <=> Cardiolipin (tetraoctadecanoyl, n-C18:0) + Glycerol  (periplasm)
   Genes: k141_29_6 or k141_40_43 or k141_90_92

80. Cardiolipin hydrolase (periplasm, n-C18:0)
   Cardiolipin (tetraoctadecanoyl, n-C18:0) + H2O => H+ + 1,2-dioctadecanoyl-sn-glycerol 3-phosphate + Phosphatidylglycerol (dioctadecanoyl, n-C18:0)  (periplasm)

81. Phosphatidate phosphatase (periplasmic, n-C18:0)
   H2O + 1,2-dioctadecanoyl-sn-glycerol 3-phosphate => 1,2-Diacyl-sn-glycerol (dioctadecanoyl, n-C18:0) + Phosphate  (periplasm)
   Genes: k141_105_10

82. Cardiolipin synthase (periplasmic, n-C18:1)
   2 Phosphatidylglycerol (dioctadec-11-enoyl, n-C18:1) <=> Cardiolipin (tetraoctadec-11-enoyl, n-C18:1) + Glycerol  (periplasm)
   Genes: k141_29_6 or k141_40_43 or k141_90_92

83. Cardiolipin hydrolase (periplasm, n-C18:1)
   Cardiolipin (tetraoctadec-11-enoyl, n-C18:1) + H2O => H+ + 1,2-dioctadec-11-enoyl-sn-glycerol 3-phosphate + Phosphatidylglycerol (dioctadec-11-enoyl, n-C18:1)  (periplasm)

84. Phosphatidate phosphatase (periplasmic, n-C18:1)
   H2O + 1,2-dioctadec-11-enoyl-sn-glycerol 3-phosphate => 1,2-Diacyl-sn-glycerol (dioctadec-11-enoyl, n-C18:1) + Phosphate  (periplasm)
   Genes: k141_105_10

85. Phospholipase A1 (phosphatidylglycerol, n-C18:1) (periplasm)
   H2O + Phosphatidylglycerol (dioctadec-11-enoyl, n-C18:1) => 2-Acyl-sn-glycero-3-phosphoglycerol (n-C18:1) + H+ + Octadecenoate (n-C18:1)  (periplasm)

86. Phosphatidylglycerol phosphate phosphatase (periplasm, n-C14:0)
   H2O + Phosphatidylglycerophosphate (ditetradecanoyl, n-C14:0) => Phosphatidylglycerol (ditetradecanoyl, n-C14:0) + Phosphate  (periplasm)
   Genes: k141_105_10 or k141_72_18

87. Phosphatidylglycerol phosphate phosphatase (periplasm, n-C14:1)
   H2O + Phosphatidylglycerophosphate (ditetradec-7-enoyl, n-C14:1) => Phosphatidylglycerol (ditetradec-7-enoyl, n-C14:1) + Phosphate  (periplasm)
   Genes: k141_105_10 or k141_72_18

88. Phosphatidylglycerol phosphate phosphatase (periplasm, n-C16:0), EC 3.1.3.27
   H2O + Phosphatidylglycerophosphate (dihexadecanoyl, n-C16:0) => Phosphatidylglycerol (dihexadecanoyl, n-C16:0) + Phosphate  (periplasm)
   Genes: k141_105_10 or k141_72_18

89. Phosphatidylglycerol phosphate phosphatase (periplasm, n-C16:1), EC 3.1.3.27
   H2O + Phosphatidylglycerophosphate (dihexadec-9-enoyl, n-C16:1) => Phosphatidylglycerol (dihexadec-9-enoyl, n-C16:1) + Phosphate  (periplasm)
   Genes: k141_105_10 or k141_72_18

90. Phosphatidylglycerol phosphate phosphatase (periplasm, n-C18:0), EC 3.1.3.27
   H2O + Phosphatidylglycerophosphate (dioctadecanoyl, n-C18:0) => Phosphatidylglycerol (dioctadecanoyl, n-C18:0) + Phosphate  (periplasm)
   Genes: k141_105_10 or k141_72_18

91. Phosphatidylglycerol phosphate phosphatase (periplasm, n-C18:1), EC 3.1.3.27
   H2O + Phosphatidylglycerophosphate (dioctadec-11-enoyl, n-C18:1) => Phosphatidylglycerol (dioctadec-11-enoyl, n-C18:1) + Phosphate  (periplasm)
   Genes: k141_105_10 or k141_72_18

92. Phospholipase A1 (phosphatidylethanolamine, n-C12:0) (periplasm)
   H2O + Phosphatidylethanolamine (didodecanoyl, n-C12:0) => 2-Acyl-sn-glycero-3-phosphoethanolamine (n-C12:0) + Dodecanoate (n-C12:0) + H+  (periplasm)

93. Phospholipase A1 (phosphatidylethanolamine, n-C14:0) (periplasm)
   H2O + Phosphatidylethanolamine (ditetradecanoyl, n-C14:0) => 2-Acyl-sn-glycero-3-phosphoethanolamine (n-C14:0) + H+ + Tetradecanoate (n-C14:0)  (periplasm)

94. Phospholipase A1 (phosphatidylethanolamine, n-C14:1) (periplasm)
   H2O + Phosphatidylethanolamine (ditetradec-7-enoyl, n-C14:1) => 2-Acyl-sn-glycero-3-phosphoethanolamine (n-C14:1) + H+ + Tetradecenoate (n-C14:1)  (periplasm)

95. Phospholipase A1 (phosphatidylethanolamine, n-C16:0) (periplasm), EC 3.1.1.32
   H2O + Phosphatidylethanolamine (dihexadecanoyl, n-C16:0) => 2-Acyl-sn-glycero-3-phosphoethanolamine (n-C16:0) + H+ + Hexadecanoate (n-C16:0)  (periplasm)

96. Phospholipase A1 (phosphatidylethanolamine, n-C16:1) (periplasm)
   H2O + Phosphatidylethanolamine (dihexadec-9enoyl, n-C16:1) => 2-Acyl-sn-glycero-3-phosphoethanolamine (n-C16:1) + H+ + Hexadecenoate (n-C16:1)  (periplasm)

97. Phospholipase A1 (phosphatidylethanolamine, n-C18:0) (periplasm), EC 3.1.1.32
   H2O + Phosphatidylethanolamine (dioctadecanoyl, n-C18:0) => 2-Acyl-sn-glycero-3-phosphoethanolamine (n-C18:0) + H+ + Octadecanoate (n-C18:0)  (periplasm)

98. Phospholipase A1  phosphatidylethanolamine  n C181   periplasm
   H2O + Phosphatidylethanolamine (dioctadec-11-enoyl, n-C18:1) => 2-Acyl-sn-glycero-3-phosphoethanolamine (n-C18:1) + H+ + Vaccenic acid  (periplasm)

99. Diacylglycerol kinase (n-C14:0)
   1,2-Diacyl-sn-glycerol (ditetradecanoyl, n-C14:0) + ATP => ADP + H+ + 1,2-ditetradecanoyl-sn-glycerol 3-phosphate  (cytosol)

100. CDP-diacylglycerol synthetase (n-C14:0), EC 2.7.7.41
   CTP + H+ + 1,2-ditetradecanoyl-sn-glycerol 3-phosphate => CDP-1,2-ditetradecanoylglycerol + Diphosphate  (cytosol)
   Genes: k141_29_35 or k141_61_16

101. Phosphatidate phosphatase (n-C14:0)
   H2O + 1,2-ditetradecanoyl-sn-glycerol 3-phosphate => 1,2-Diacyl-sn-glycerol (ditetradecanoyl, n-C14:0) + Phosphate  (cytosol)
   Genes: k141_105_10

102. Diacylglycerol kinase (n-C16:0), EC 2.7.1.107
   1,2-Diacyl-sn-glycerol (dihexadecanoyl, n-C16:0) + ATP => ADP + H+ + 1,2-dihexadecanoyl-sn-glycerol 3-phosphate  (cytosol)

103. CDP-diacylglycerol synthetase (n-C16:0), EC 2.7.7.41
   CTP + H+ + 1,2-dihexadecanoyl-sn-glycerol 3-phosphate => CDP-1,2-dihexadecanoylglycerol + Diphosphate  (cytosol)
   Genes: k141_29_35 or k141_61_16

104. Phosphatidate phosphatase (n-C16:0), EC 3.1.3.4
   H2O + 1,2-dihexadecanoyl-sn-glycerol 3-phosphate => 1,2-Diacyl-sn-glycerol (dihexadecanoyl, n-C16:0) + Phosphate  (cytosol)
   Genes: k141_105_10

105. Diacylglycerol kinase (n-C18:0)
   1,2-Diacyl-sn-glycerol (dioctadecanoyl, n-C18:0) + ATP => ADP + H+ + 1,2-dioctadecanoyl-sn-glycerol 3-phosphate  (cytosol)

106. CDP-diacylglycerol synthetase (n-C18:0), EC 2.7.7.41
   CTP + H+ + 1,2-dioctadecanoyl-sn-glycerol 3-phosphate => CDP-1,2-dioctadecanoylglycerol + Diphosphate  (cytosol)
   Genes: k141_29_35 or k141_61_16

107. Phosphatidate phosphatase (n-C18:0)
   H2O + 1,2-dioctadecanoyl-sn-glycerol 3-phosphate => 1,2-Diacyl-sn-glycerol (dioctadecanoyl, n-C18:0) + Phosphate  (cytosol)
   Genes: k141_105_10

108. Diacylglycerol kinase (n-C18:1)
   1,2-Diacyl-sn-glycerol (dioctadec-11-enoyl, n-C18:1) + ATP => ADP + H+ + 1,2-dioctadec-11-enoyl-sn-glycerol 3-phosphate  (cytosol)

109. CDP-diacylglycerol synthetase (n-C18:1), EC 2.7.7.41
   CTP + H+ + 1,2-dioctadec-11-enoyl-sn-glycerol 3-phosphate => CDP-1,2-dioctadec-11-enoylglycerol + Diphosphate  (cytosol)
   Genes: k141_29_35 or k141_61_16

110. Phosphatidate phosphatase (n-C18:1)
   H2O + 1,2-dioctadec-11-enoyl-sn-glycerol 3-phosphate => 1,2-Diacyl-sn-glycerol (dioctadec-11-enoyl, n-C18:1) + Phosphate  (cytosol)
   Genes: k141_105_10